A KEGG organism pathway
Organism: Penicillium digitatum (Eukaryotes > Fungi > Ascomycetes > Eurotiomycetes) (part 2 of 3)
Genes are placed on KEGG's reference pathway by orthology. The organism may not use every step.

Reaction sequence 19
Step 6: Uroporphyrinogen III <=> Precorrin 2. 2 S-Adenosyl-L-methionine + Uroporphyrinogen III <=> 2 S-Adenosyl-L-homocysteine + Precorrin 2 (R03194, EC 2.1.1.107). Catalysed by uroporphyrin-III C-methyltransferase: PDIP_09120.
Step 7: Precorrin 2 <=> Sirohydrochlorin. Precorrin 2 + NAD+ <=> Sirohydrochlorin + NADH + H+ (R03947, EC 1.3.1.76). Catalysed by precorrin-2 dehydrogenase / sirohydrochlorin ferrochelatase: PDIP_47460.
Step 8: Sirohydrochlorin <=> Siroheme. Siroheme + 2 H+ <=> Fe2+ + Sirohydrochlorin (R02864, EC 4.99.1.4). Catalysed by precorrin-2 dehydrogenase / sirohydrochlorin ferrochelatase: PDIP_47460.

Reaction sequence 20 (genes listed for only part of it)
Step 1: Ammonia <=> L-Glutamine. ATP + L-Glutamate + Ammonia <=> ADP + Orthophosphate + L-Glutamine (R00253, EC 6.3.1.2). Catalysed by glutamine synthetase: PDIP_16830, PDIP_44460.
Step 2: L-Glutamine <=> Carbamoyl phosphate. 2 ATP + L-Glutamine + HCO3- + H2O <=> 2 ADP + Orthophosphate + L-Glutamate + Carbamoyl phosphate (R00575, EC 6.3.5.5). Catalysed by carbamoyl-phosphate synthase large subunit: PDIP_64590; carbamoyl-phosphate synthase small subunit: PDIP_50560; carbamoyl-phosphate synthase / aspartate carbamoyltransferase: PDIP_39750.
Step 3: Carbamoyl phosphate <=> L-Citrulline. Carbamoyl phosphate + L-Ornithine <=> Orthophosphate + L-Citrulline (R01398, EC 2.1.3.3). Catalysed by ornithine carbamoyltransferase: PDIP_12820.
Step 4: L-Citrulline <=> N-(L-Arginino)succinate. ATP + L-Citrulline + L-Aspartate <=> AMP + Diphosphate + N-(L-Arginino)succinate (R01954, EC 6.3.4.5). Catalysed by argininosuccinate synthase: PDIP_79800.
Step 5: N-(L-Arginino)succinate <=> L-Arginine. N-(L-Arginino)succinate <=> Fumarate + L-Arginine (R01086, EC 4.3.2.1). Catalysed by argininosuccinate lyase: PDIP_06990.
Step 6: L-Arginine <=> CO2 + Ammonia. Reaction R13308. No gene is listed for this step.

Further reactions
* Cycloartenol <=> 24-Methylidenecycloartanol. Cycloartenol + S-Adenosyl-L-methionine <=> 24-Methylidenecycloartanol + S-Adenosyl-L-homocysteine (R07481, EC 2.1.1.41). Catalysed by sterol 24-C-methyltransferase: PDIP_13570, PDIP_13580, PDIP_57520, PDIP_76970.
* Obtusifoliol <=> 4alpha-Methyl-5alpha-ergosta-8,14,24(28)-trien-3beta-ol. Obtusifoliol + 3 [Reduced NADPH---hemoprotein reductase] + 3 Oxygen <=> 4alpha-Methyl-5alpha-ergosta-8,14,24(28)-trien-3beta-ol + Formate + 3 [Oxidized NADPH---hemoprotein reductase] + 4 H2O (R05731, EC 1.14.14.154). Catalysed by sterol 14alpha-demethylase: PDIP_01820, PDIP_80150.
* 4alpha-Methyl-5alpha-ergosta-8,14,24(28)-trien-3beta-ol <=> 4alpha-Methylfecosterol. 4alpha-Methyl-5alpha-ergosta-8,14,24(28)-trien-3beta-ol + NADPH + H+ <=> 4alpha-Methylfecosterol + NADP+ (R07483, EC 1.3.1.70). Catalysed by Delta14-sterol reductase: PDIP_73720.
* 4alpha-Methylfecosterol <=> 24-Methylenelophenol (R07484, EC 5.3.3.5). Catalysed by cholestenol Delta-isomerase: PDIP_05510.
* Delta7-Avenasterol <=> 5-Dehydroavenasterol. Delta7-Avenasterol + 2 Ferrocytochrome b5 + Oxygen + 2 H+ <=> 5-Dehydroavenasterol + 2 Ferricytochrome b5 + 2 H2O (R07486, EC 1.14.19.20). Catalysed by Delta7-sterol 5-desaturase: PDIP_18830, PDIP_52770.
* Norsolorinic acid <=> (1'S)-Averantin. (1'S)-Averantin + NADP+ <=> Norsolorinic acid + NADPH + H+ (R10309, EC 1.1.1.349). Catalysed by norsolorinic acid ketoreductase: PDIP_02390.
* OPC8-CoA <=> trans-2-Enoyl-OPC8-CoA. OPC8-CoA + FAD <=> trans-2-Enoyl-OPC8-CoA + FADH2 (R07888, EC 1.3.3.6). Catalysed by acyl-CoA oxidase: PDIP_47340.
* 3-Oxo-OPC8-CoA <=> OPC6-CoA. OPC6-CoA + Acetyl-CoA <=> CoA + 3-Oxo-OPC8-CoA (R07891, EC 2.3.1.16). Catalysed by acetyl-CoA acyltransferase 1: PDIP_10850, PDIP_26950, PDIP_33280, PDIP_82640.
* OPC6-CoA <=> trans-2-Enoyl-OPC6-CoA. OPC6-CoA + FAD <=> trans-2-Enoyl-OPC6-CoA + FADH2 (R07892, EC 1.3.3.6). Catalysed by acyl-CoA oxidase: PDIP_47340.
* 3-Oxo-OPC6-CoA <=> OPC4-CoA. OPC4-CoA + Acetyl-CoA <=> CoA + 3-Oxo-OPC6-CoA (R07895, EC 2.3.1.16). Catalysed by acetyl-CoA acyltransferase 1: PDIP_10850, PDIP_26950, PDIP_33280, PDIP_82640.
* OPC4-CoA <=> trans-2-Enoyl-OPC4-CoA. OPC4-CoA + FAD <=> trans-2-Enoyl-OPC4-CoA + FADH2 (R07896, EC 1.3.3.6). Catalysed by acyl-CoA oxidase: PDIP_47340.
* 3-Oxo-OPC4-CoA <=> (+)-7-Isojasmonic acid CoA. (+)-7-Isojasmonic acid CoA + Acetyl-CoA <=> CoA + 3-Oxo-OPC4-CoA (R07899, EC 2.3.1.16). Catalysed by acetyl-CoA acyltransferase 1: PDIP_10850, PDIP_26950, PDIP_33280, PDIP_82640.
* trans-Anhydromevalonate 5-phosphate <=> Isopentenyl phosphate. trans-Anhydromevalonate 5-phosphate <=> Isopentenyl phosphate + CO2 (R12895, EC 4.1.1.126). Catalysed by flavin prenyltransferase: PDIP_44210.
* 4-Hydroxybenzoate + all-trans-Polyprenyl diphosphate <=> 4-Hydroxy-3-polyprenylbenzoate. all-trans-Polyprenyl diphosphate + 4-Hydroxybenzoate <=> 4-Hydroxy-3-polyprenylbenzoate + Diphosphate (R05000, EC 2.5.1.39). Catalysed by 4-hydroxybenzoate polyprenyltransferase: PDIP_21940.
* 4-Hydroxy-3-polyprenylbenzoate <=> 2-Polyprenylphenol. 2-Polyprenylphenol + CO2 <=> 4-Hydroxy-3-polyprenylbenzoate (R04985, EC 4.1.1.98). Catalysed by flavin prenyltransferase: PDIP_44210.
* 2-Methoxy-6-all-trans-polyprenyl-1,4-benzoquinol <=> 5-Methoxy-2-methyl-3-(all-trans-polyprenyl)benzene-1,4-diol. S-Adenosyl-L-methionine + 2-Methoxy-6-all-trans-polyprenyl-1,4-benzoquinol <=> S-Adenosyl-L-homocysteine + 5-Methoxy-2-methyl-3-(all-trans-polyprenyl)benzene-1,4-diol (R09737, EC 2.1.1.201). Catalysed by 2-methoxy-6-polyprenyl-1,4-benzoquinol methylase: PDIP_36030.
* D-Fructose 6-phosphate <=> D-Mannose 6-phosphate. D-Mannose 6-phosphate <=> D-Fructose 6-phosphate (R00772, EC 5.3.1.8). Catalysed by mannose-6-phosphate isomerase: PDIP_27670, PDIP_88270.
* D-Mannose 6-phosphate <=> D-Mannose 1-phosphate (R01818, EC 5.4.2.8). Catalysed by phosphomannomutase: PDIP_68370.
* D-Mannose 1-phosphate <=> GDP-mannose. GTP + D-Mannose 1-phosphate <=> Diphosphate + GDP-mannose (R00885, EC 2.7.7.13). Catalysed by mannose-1-phosphate guanylyltransferase: PDIP_33950, PDIP_36470.
* Glycine <=> 5-Aminolevulinate. Succinyl-CoA + Glycine <=> 5-Aminolevulinate + CoA + CO2 (R00830, EC 2.3.1.37). Catalysed by 5-aminolevulinate synthase: PDIP_54060.
* L-Methionine <=> S-Adenosyl-L-methionine. Orthophosphate + Diphosphate + S-Adenosyl-L-methionine <=> ATP + L-Methionine + H2O (R00177, EC 2.5.1.6). Catalysed by S-adenosylmethionine synthetase: PDIP_31290.
* L-Tryptophan <=> Tryptamine. L-Tryptophan <=> Tryptamine + CO2 (R00685, EC 4.1.1.105, 4.1.1.28). Catalysed by aromatic-L-amino-acid/L-tryptophan decarboxylase: PDIP_67610.
* Amylose <=> Starch (R02110, EC 2.4.1.18). Catalysed by 1,4-alpha-glucan branching enzyme: PDIP_57570.
* 4'-Apo-beta,psi-caroten-4'-al <=> Neurosporaxanthin. 4'-Apo-beta,psi-caroten-4'-al + NAD+ + H2O <=> Neurosporaxanthin + NADH + H+ (R09783, EC 1.2.1.82). Catalysed by beta-apo-4'-carotenal oxygenase: PDIP_43940.
* Malonyl-CoA <=> 6-Methylsalicylate. Acetyl-CoA + 3 Malonyl-CoA + NADPH + H+ <=> 6-Methylsalicylate + 4 CoA + 3 CO2 + NADP+ + H2O (R07253, EC 2.3.1.165). Catalysed by 6-methylsalicylic acid synthase: PDIP_42600.
* L-Arogenate <=> L-Phenylalanine. L-Arogenate <=> L-Phenylalanine + H2O + CO2 (R00691, EC 4.2.1.51). Catalysed by prephenate dehydratase: PDIP_22350.
* O-Acetyl-L-serine + Hydrogen sulfide <=> L-Cysteine. O-Acetyl-L-serine + Hydrogen sulfide <=> L-Cysteine + Acetate (R00897, EC 2.5.1.47). Catalysed by cysteine synthase: PDIP_03920, PDIP_48090; O-acetylhomoserine/O-acetylserine sulfhydrylase: PDIP_34750.
* 3-Dehydroshikimate <=> 3,4-Dihydroxybenzoate. 3-Dehydroshikimate <=> 3,4-Dihydroxybenzoate + H2O (R01627, EC 4.2.1.118). Catalysed by 3-dehydroshikimate dehydratase: PDIP_30910, PDIP_78140.
* L-Histidine => Hercynine. L-Histidine + 3 S-Adenosyl-L-methionine + H+ <=> Hercynine + 3 S-Adenosyl-L-homocysteine (R01169, EC 2.1.1.44). Catalysed by L-histidine Nalpha-methyltransferase / hercynylcysteine S-oxide synthase: PDIP_81160.
* trans,trans-Farnesyl diphosphate <=> Aristolochene. trans,trans-Farnesyl diphosphate <=> Aristolochene + Diphosphate (R02307, EC 4.2.3.9). Catalysed by aristolochene synthase: PDIP_86810.
* trans,trans-Farnesyl diphosphate <=> ditrans,polycis-Polyprenyl diphosphate. trans,trans-Farnesyl diphosphate + n Isopentenyl diphosphate <=> ditrans,polycis-Polyprenyl diphosphate + n Diphosphate (R05556, EC 2.5.1.87). Catalysed by ditrans,polycis-polyprenyl diphosphate synthase: PDIP_34130; dehydrodolichyl diphosphate syntase complex subunit NUS1: PDIP_42220.
* trans,trans-Farnesyl diphosphate <=> all-trans-Hexaprenyl diphosphate. trans,trans-Farnesyl diphosphate + 3 Isopentenyl diphosphate <=> all-trans-Hexaprenyl diphosphate + 3 Diphosphate (R09245, EC 2.5.1.83). Catalysed by hexaprenyl diphosphate synthase: PDIP_00870.
* trans,trans-Farnesyl diphosphate <=> S-Farnesyl protein. trans,trans-Farnesyl diphosphate + Protein-cysteine <=> S-Farnesyl protein + Diphosphate (R09844, EC 2.5.1.58). Catalysed by protein farnesyltransferase/geranylgeranyltransferase type-1 subunit alpha: PDIP_16250.
* S-Farnesyl protein <=> Protein C-terminal S-farnesyl-L-cysteine. S-Farnesyl protein + H2O <=> Protein C-terminal S-farnesyl-L-cysteine + Peptide (R09845, EC 3.4.24.84). Catalysed by STE24 endopeptidase: PDIP_12330; intramembrane prenyl-peptidase: PDIP_18420.
* Protein C-terminal S-farnesyl-L-cysteine <=> Protein C-terminal S-farnesyl-L-cysteine methyl ester. S-Adenosyl-L-methionine + Protein C-terminal S-farnesyl-L-cysteine <=> S-Adenosyl-L-homocysteine + Protein C-terminal S-farnesyl-L-cysteine methyl ester (R04496, EC 2.1.1.100). Catalysed by protein-S-isoprenylcysteine O-methyltransferase: PDIP_84970.
* Farnesylcysteine <=> 2-trans,6-trans-Farnesal. Farnesylcysteine + Oxygen + H2O <=> 2-trans,6-trans-Farnesal + L-Cysteine + Hydrogen peroxide (R09562, EC 1.8.3.5, 1.8.3.6). Catalysed by prenylcysteine oxidase / farnesylcysteine lyase: PDIP_75960.
* Lanosterol <=> 4,4-Dimethyl-5alpha-cholesta-8,14,24-trien-3beta-ol. Lanosterol + 6 Reduced ferredoxin + 6 H+ + 3 Oxygen <=> 4,4-Dimethyl-5alpha-cholesta-8,14,24-trien-3beta-ol + Formate + 6 Oxidized ferredoxin + 4 H2O (R12323, EC 1.14.15.36). Catalysed by sterol 14alpha-demethylase: PDIP_01820, PDIP_80150.
* Acyl-carrier protein + Malonyl-CoA <=> Malonyl-[acyl-carrier protein]. Malonyl-CoA + Acyl-carrier protein <=> CoA + Malonyl-[acyl-carrier protein] (R01626, EC 2.3.1.39). Catalysed by [acyl-carrier-protein] S-malonyltransferase: PDIP_22090.
* Acetyl-CoA + Oxaloacetate <=> Citrate. ATP + Citrate + CoA <=> ADP + Orthophosphate + Acetyl-CoA + Oxaloacetate (R00352, EC 2.3.3.8). Catalysed by ATP citrate (pro-S)-lyase: PDIP_38920, PDIP_38930.
* Acetyl-CoA <=> Malonyl-CoA. ATP + Acetyl-CoA + HCO3- <=> ADP + Orthophosphate + Malonyl-CoA (R00742, EC 6.4.1.2). Catalysed by acetyl-CoA carboxylase / biotin carboxylase 1: PDIP_84490.
* Acetaldehyde <=> Acetate. Acetaldehyde + NAD+ + H2O <=> Acetate + NADH + H+ (R00710, EC 1.2.1.3). Catalysed by aldehyde dehydrogenase (NAD+): PDIP_11200, PDIP_13880, PDIP_65170, PDIP_73110, PDIP_73240, PDIP_74740, PDIP_83080.
* Acetate <=> Acetyl-CoA. ATP + Acetate + CoA <=> AMP + Diphosphate + Acetyl-CoA (R00235, EC 6.2.1.1). Catalysed by acetyl-CoA synthetase: PDIP_33410.
* Propanoyl-CoA + Acetyl-CoA <=> 2-Methylacetoacetyl-CoA. Propanoyl-CoA + Acetyl-CoA <=> CoA + 2-Methylacetoacetyl-CoA (R00927, EC 2.3.1.16). Catalysed by acetyl-CoA acyltransferase 1: PDIP_10850, PDIP_26950, PDIP_33280, PDIP_82640.
* cis-beta-D-Glucosyl-2-hydroxycinnamate <=> cis-2-Hydroxycinnamate. cis-beta-D-Glucosyl-2-hydroxycinnamate + H2O <=> cis-2-Hydroxycinnamate + D-Glucose (R04998, EC 3.2.1.21). Catalysed by beta-glucosidase: PDIP_30180, PDIP_66210; beta-glucosidase: PDIP_02560, PDIP_04010, PDIP_16860, PDIP_17570, PDIP_18530, PDIP_35270, PDIP_50760, PDIP_52650, PDIP_53150, PDIP_73670.
* Very-long-chain acyl-CoA + Malonyl-CoA <=> Very-long-chain 3-oxoacyl-CoA. Very-long-chain acyl-CoA + Malonyl-CoA <=> Very-long-chain 3-oxoacyl-CoA + CO2 + CoA (R10825, EC 2.3.1.199). Catalysed by fatty acid elongase 3: PDIP_51140.
* Malonyl-CoA <=> Dodecanoyl-[acyl-carrier protein]. Malonyl-CoA + Acetyl-CoA <=> Dodecanoyl-[acyl-carrier protein] (R11671). Catalysed by 3-oxoacyl-[acyl-carrier protein] reductase: PDIP_49320, PDIP_49860, PDIP_66720; [acyl-carrier-protein] S-malonyltransferase: PDIP_22090.
* 4-Hydroxybenzoate + all-trans-Nonaprenyl diphosphate <=> 3-Nonaprenyl-4-hydroxybenzoate. all-trans-Nonaprenyl diphosphate + 4-Hydroxybenzoate <=> Diphosphate + 3-Nonaprenyl-4-hydroxybenzoate (R07273, EC 2.5.1.39). Catalysed by 4-hydroxybenzoate polyprenyltransferase: PDIP_21940.
* L-Aspartate <=> Oxaloacetate. L-Aspartate + 2-Oxoglutarate <=> Oxaloacetate + L-Glutamate (R00355, EC 2.6.1.1). Catalysed by aspartate aminotransferase, cytoplasmic: PDIP_40710, PDIP_61860, PDIP_65080; aspartate aminotransferase, mitochondrial: PDIP_24850.
* Oxaloacetate <=> Phosphoenolpyruvate. ATP + Oxaloacetate <=> ADP + Phosphoenolpyruvate + CO2 (R00341, EC 4.1.1.49). Catalysed by phosphoenolpyruvate carboxykinase (ATP): PDIP_36580.
* Pyruvate <=> Phosphoenolpyruvate. ATP + Pyruvate <=> ADP + Phosphoenolpyruvate (R00200, EC 2.7.1.40). Catalysed by pyruvate kinase: PDIP_70570.
* Pyruvate <=> Acetyl-CoA. Pyruvate + CoA + NAD+ <=> Acetyl-CoA + CO2 + NADH + H+ (R00209, EC 1.2.1.104). Catalysed by pyruvate dehydrogenase E1 component subunit alpha: PDIP_25710; pyruvate dehydrogenase E1 component subunit beta: PDIP_67880; dihydrolipoyl dehydrogenase: PDIP_08010; pyruvate dehydrogenase E2 component (dihydrolipoyllysine-residue acetyltransferase): PDIP_47480.
* 4-Coumarate <=> 4-Hydroxystyrene. 4-Coumarate <=> 4-Hydroxystyrene + CO2 (R02952, EC 4.1.1.102). Catalysed by flavin prenyltransferase: PDIP_44210.
* Sinapyl alcohol <=> Syringyl lignin (R03919, EC 1.11.1.21). Catalysed by catalase-peroxidase: PDIP_77720.
* 3,4-Dihydroxy-L-phenylalanine <=> Dopamine. 3,4-Dihydroxy-L-phenylalanine <=> Dopamine + CO2 (R02080, EC 4.1.1.28). Catalysed by aromatic-L-amino-acid/L-tryptophan decarboxylase: PDIP_67610.
* Dopamine <=> 3,4-Dihydroxyphenylacetaldehyde. Dopamine + H2O + Oxygen <=> 3,4-Dihydroxyphenylacetaldehyde + Ammonia + Hydrogen peroxide (R04300, EC 1.4.3.21, 1.4.3.4). Catalysed by monoamine oxidase: PDIP_40530; primary-amine oxidase: PDIP_13870, PDIP_19340, PDIP_53010, PDIP_82510.
* L-Tyrosine <=> 3,4-Dihydroxy-L-phenylalanine. L-Tyrosine + Oxygen <=> 3,4-Dihydroxy-L-phenylalanine + H2O (R00731, EC 1.14.18.1). Catalysed by tyrosinase: PDIP_10310.
* L-Tyrosine <=> 3-(4-Hydroxyphenyl)pyruvate. L-Tyrosine + 2-Oxoglutarate <=> 3-(4-Hydroxyphenyl)pyruvate + L-Glutamate (R00734, EC 2.6.1.1, 2.6.1.5, 2.6.1.57, 2.6.1.9). Catalysed by histidinol-phosphate aminotransferase: PDIP_66960; aromatic amino acid aminotransferase I / 2-aminoadipate transaminase: PDIP_79130; aspartate aminotransferase, cytoplasmic: PDIP_40710, PDIP_61860, PDIP_65080; aspartate aminotransferase, mitochondrial: PDIP_24850.
* L-Tyrosine <=> Tyramine. L-Tyrosine <=> Tyramine + CO2 (R00736, EC 4.1.1.28). Catalysed by aromatic-L-amino-acid/L-tryptophan decarboxylase: PDIP_67610.
* Tyramine <=> Dopamine. Tyramine + Oxygen + NADH + H+ <=> Dopamine + NAD+ + H2O (R02383, EC 1.14.18.1). Catalysed by tyrosinase: PDIP_10310.
* Coniferyl alcohol <=> Guaiacyl lignin (R02596, EC 1.11.1.21). Catalysed by catalase-peroxidase: PDIP_77720.
* 4-Coumaryl alcohol <=> p-Hydroxyphenyl lignin (R04007, EC 1.11.1.21). Catalysed by catalase-peroxidase: PDIP_77720.
* Geranylgeranyl diphosphate <=> all-trans-Hexaprenyl diphosphate. Geranylgeranyl diphosphate + 2 Isopentenyl diphosphate <=> all-trans-Hexaprenyl diphosphate + 2 Diphosphate (R09246, EC 2.5.1.82). Catalysed by hexaprenyl diphosphate synthase: PDIP_00870.
* Dimethylallyl diphosphate <=> tRNA containing 6-isopentenyladenosine. Dimethylallyl diphosphate + tRNA adenine <=> Diphosphate + tRNA containing 6-isopentenyladenosine (R01122, EC 2.5.1.75). Catalysed by tRNA dimethylallyltransferase: PDIP_18730.
* Menaquinone <=> Menaquinol. Menaquinone + H+ + NADH <=> Menaquinol + NAD+ (R02964, EC 1.6.5.2). Catalysed by NAD(P)H dehydrogenase (quinone): PDIP_83400.
* Phylloquinol <=> Phylloquinone. Phylloquinone + NADH + H+ <=> Phylloquinol + NAD+ (R03816, EC 1.6.5.2). Catalysed by NAD(P)H dehydrogenase (quinone): PDIP_83400.
* L-Glutamate <=> 2-Oxoglutarate. 2 L-Glutamate + NAD+ <=> L-Glutamine + 2-Oxoglutarate + NADH + H+ (R00093, EC 1.4.1.14). Catalysed by glutamate synthase (NADH): PDIP_26070.
* 2-Oxoglutarate <=> (R)-2-Hydroxybutane-1,2,4-tricarboxylate. Acetyl-CoA + H2O + 2-Oxoglutarate <=> (R)-2-Hydroxybutane-1,2,4-tricarboxylate + CoA (R00271, EC 2.3.3.14). Catalysed by homocitrate synthase: PDIP_24800.
* (R)-2-Hydroxybutane-1,2,4-tricarboxylate <=> (Z)-But-1-ene-1,2,4-tricarboxylate. (R)-2-Hydroxybutane-1,2,4-tricarboxylate <=> (Z)-But-1-ene-1,2,4-tricarboxylate + H2O (R03444, EC 4.2.1.-). Catalysed by homoaconitase: PDIP_68910.
* 2-Oxoglutarate <=> Succinyl-CoA. 2-Oxoglutarate + CoA + NAD+ <=> Succinyl-CoA + CO2 + NADH + H+ (R08549, EC 1.2.1.105). Catalysed by 2-oxoglutarate dehydrogenase E1 component: PDIP_43060; dihydrolipoyl dehydrogenase: PDIP_08010; 2-oxoglutarate dehydrogenase E2 component (dihydrolipoamide succinyltransferase): PDIP_01580.
* L-Glutamate <=> L-Glutamyl 5-phosphate. ATP + L-Glutamate <=> ADP + L-Glutamyl 5-phosphate (R00239, EC 2.7.2.11). Catalysed by glutamate 5-kinase: PDIP_14510.
* L-Glutamate <=> N-Acetyl-L-glutamate. Acetyl-CoA + L-Glutamate <=> CoA + N-Acetyl-L-glutamate (R00259, EC 2.3.1.1). Catalysed by amino-acid N-acetyltransferase: PDIP_16520; glutamate N-acetyltransferase / amino-acid N-acetyltransferase: PDIP_52190.
* N-Acetyl-L-glutamate <=> N-Acetyl-L-glutamate 5-phosphate. ATP + N-Acetyl-L-glutamate <=> ADP + N-Acetyl-L-glutamate 5-phosphate (R02649, EC 2.7.2.8). Catalysed by N-acetyl-gamma-glutamyl-phosphate reductase / acetylglutamate kinase: PDIP_62300.
* Uroporphyrinogen I <=> Coproporphyrinogen I. Uroporphyrinogen I <=> Coproporphyrinogen I + 4 CO2 (R04972, EC 4.1.1.37). Catalysed by uroporphyrinogen decarboxylase: PDIP_20010.
* Coproporphyrinogen III <=> Coproporphyrin III. Coproporphyrinogen III + 3 Oxygen <=> Coproporphyrin III + 3 Hydrogen peroxide (R04178, EC 1.3.3.15). Catalysed by protoporphyrinogen/coproporphyrinogen III oxidase: PDIP_24710.
* Heme <=> Heme O. Heme + H2O + trans,trans-Farnesyl diphosphate <=> Heme O + Diphosphate (R07411, EC 2.5.1.141). Catalysed by heme o synthase: PDIP_88210.
* Heme O <=> Heme A. Heme O + H2O + 2 Acceptor <=> Heme A + 2 Reduced acceptor (R07412, EC 1.17.99.9). Catalysed by heme a synthase: PDIP_36520.
* 3-Phospho-D-glycerate <=> 3-Phospho-D-glyceroyl phosphate. ATP + 3-Phospho-D-glycerate <=> ADP + 3-Phospho-D-glyceroyl phosphate (R01512, EC 2.7.2.3). Catalysed by phosphoglycerate kinase: PDIP_06120.
* 3-Phospho-D-glycerate <=> 3-Phosphonooxypyruvate. 3-Phospho-D-glycerate + NAD+ <=> 3-Phosphonooxypyruvate + NADH + H+ (R01513, EC 1.1.1.95). Catalysed by D-3-phosphoglycerate dehydrogenase / 2-oxoglutarate reductase: PDIP_22180.
* L-Serine <=> Pyruvate. L-Serine <=> Pyruvate + Ammonia (R00220, EC 4.3.1.17, 4.3.1.19). Catalysed by threonine dehydratase: PDIP_24400, PDIP_87940; L-serine/L-threonine ammonia-lyase: PDIP_16260.
* L-Serine <=> O-Phospho-L-serine. O-Phospho-L-serine + H2O <=> L-Serine + Orthophosphate (R00582, EC 3.1.3.3). Catalysed by phosphoserine phosphatase: PDIP_09050.
* O-Phospho-L-serine <=> 3-Phosphonooxypyruvate. O-Phospho-L-serine + 2-Oxoglutarate <=> 3-Phosphonooxypyruvate + L-Glutamate (R04173, EC 2.6.1.52). Catalysed by phosphoserine aminotransferase: PDIP_18580.
* L-Serine <=> L-Cysteine. L-Serine + Hydrogen sulfide <=> L-Cysteine + H2O (R00891, EC 4.2.1.22). Catalysed by cystathionine beta-synthase: PDIP_14480.
* L-Serine <=> L-Cystathionine. L-Serine + L-Homocysteine <=> L-Cystathionine + H2O (R01290, EC 4.2.1.22). Catalysed by cystathionine beta-synthase: PDIP_14480.
* L-Cystathionine <=> L-Cysteine. L-Cystathionine + H2O <=> L-Cysteine + Ammonia + 2-Oxobutanoate (R01001, EC 4.4.1.1). Catalysed by cystathionine gamma-lyase: PDIP_61080.
* L-Cystathionine <=> L-Homocysteine. L-Cystathionine + H2O <=> L-Homocysteine + Ammonia + Pyruvate (R01286, EC 4.4.1.13). Catalysed by cysteine-S-conjugate beta-lyase: PDIP_15280.
* 2-Oxo-5-methylthiopentanoic acid <=> Homomethionine. 2-Oxo-5-methylthiopentanoic acid + L-Amino acid <=> Homomethionine + 2-Oxo acid (R08622, EC 2.6.1.-). Catalysed by branched-chain amino acid aminotransferase: PDIP_21730, PDIP_64200, PDIP_87690.
* L-Homocysteine <=> L-Methionine. 5-Methyltetrahydropteroyltri-L-glutamate + L-Homocysteine <=> Tetrahydropteroyltri-L-glutamate + L-Methionine (R04405, EC 2.1.1.14). Catalysed by 5-methyltetrahydropteroyltriglutamate--homocysteine methyltransferase: PDIP_12620.
* L-Homocysteine <=> L-Methionine. S-Methyl-L-methionine + L-Homocysteine <=> 2 L-Methionine (R11063, EC 2.1.1.10). Catalysed by homocysteine S-methyltransferase: PDIP_52860.
* 2-Phospho-D-glycerate <=> Phosphoenolpyruvate. 2-Phospho-D-glycerate <=> Phosphoenolpyruvate + H2O (R00658, EC 4.2.1.11). Catalysed by enolase 1/2/3: PDIP_68590.
* 2-Phospho-D-glycerate <=> 3-Phospho-D-glycerate (R01518, EC 5.4.2.12). Catalysed by 2,3-bisphosphoglycerate-independent phosphoglycerate mutase: PDIP_76030.
* Ammonia <=> L-Glutamine. L-Glutamine + H2O <=> L-Glutamate + Ammonia (R00256, EC 6.3.5.5). Catalysed by carbamoyl-phosphate synthase large subunit: PDIP_64590; carbamoyl-phosphate synthase small subunit: PDIP_50560; carbamoyl-phosphate synthase / aspartate carbamoyltransferase: PDIP_39750.
* L-Proline <=> (S)-1-Pyrroline-5-carboxylate. L-Proline + NAD+ <=> (S)-1-Pyrroline-5-carboxylate + NADH + H+ (R01248, EC 1.5.1.2). Catalysed by pyrroline-5-carboxylate reductase: PDIP_61940.
* L-Proline <=> (S)-1-Pyrroline-5-carboxylate. L-Proline + NADP+ <=> (S)-1-Pyrroline-5-carboxylate + NADPH + H+ (R01251, EC 1.5.1.2). Catalysed by pyrroline-5-carboxylate reductase: PDIP_61940.
* ATP + Glycerol <=> ADP + sn-Glycerol 3-phosphate (R00847, EC 2.7.1.30). Catalysed by glycerol kinase: PDIP_24670, PDIP_33920.
* Links sn-Glycerol 3-phosphate and Glycerol. sn-Glycerol 3-phosphate + H2O <=> Glycerol + Orthophosphate (R00841, EC 3.1.3.21). Catalysed by glycerol-1-phosphatase: PDIP_31390.
* ATP + Glycerone <=> ADP + Glycerone phosphate (R01011, EC 2.7.1.29). Catalysed by triose/dihydroxyacetone kinase / FAD-AMP lyase (cyclizing): PDIP_58490.
* ADP <=> ATP. ATP + H2O <=> ADP + Orthophosphate (R00086, EC 3.6.1.5). Catalysed by Golgi apyrase: PDIP_57120.
* Links 1-Acylglycerol and Glycerol. 1-Acylglycerol + H2O <=> Glycerol + Fatty acid (R01351, EC 3.1.1.23). Catalysed by acylglycerol lipase: PDIP_44800; acylglycerol lipase: PDIP_18080.
* Links D-Glyceraldehyde and D-Glycerate. D-Glyceraldehyde + NAD+ + H2O <=> D-Glycerate + NADH + H+ (R01752, EC 1.2.1.3). Catalysed by aldehyde dehydrogenase (NAD+): PDIP_11200, PDIP_13880, PDIP_65170, PDIP_73110, PDIP_73240, PDIP_74740, PDIP_83080.
* Links Triacylglycerol and 1,2-Diacyl-sn-glycerol. Triacylglycerol + H2O <=> 1,2-Diacyl-sn-glycerol + Fatty acid (R02250, EC 3.1.1.3). Catalysed by triacylglycerol lipase: PDIP_56180; TAG lipase / steryl ester hydrolase / phospholipase A2 / LPA acyltransferase: PDIP_88320; TAG lipase / lysophosphatidylethanolamine acyltransferase: PDIP_41500; lipase ATG15: PDIP_63750.
* 1,2-Diacyl-sn-glycerol <=> Phosphatidate. Phosphatidate + H2O <=> 1,2-Diacyl-sn-glycerol + Orthophosphate (R02239, EC 3.1.3.4). Catalysed by phosphatidate phosphatase LPIN: PDIP_66350; diacylglycerol diphosphate phosphatase / phosphatidate phosphatase: PDIP_47070, PDIP_72740.
* CDP-diacylglycerol <=> Phosphatidylserine. CDP-diacylglycerol + L-Serine <=> CMP + Phosphatidylserine (R01800, EC 2.7.8.8). Catalysed by CDP-diacylglycerol---serine O-phosphatidyltransferase: PDIP_43810.
* Phosphatidylserine <=> Phosphatidylethanolamine. Phosphatidylserine <=> Phosphatidylethanolamine + CO2 (R02055, EC 4.1.1.65). Catalysed by phosphatidylserine decarboxylase: PDIP_24150, PDIP_55670, PDIP_65500.
* Phosphatidylethanolamine <=> Phosphatidate. Phosphatidylethanolamine + H2O <=> Ethanolamine + Phosphatidate (R02051, EC 3.1.4.4). Catalysed by phospholipase D1/2: (PLD),, PDIP_01310, PDIP_37670, PDIP_47420.
* Phosphatidate <=> CDP-diacylglycerol. CTP + Phosphatidate <=> Diphosphate + CDP-diacylglycerol (R01799, EC 2.7.7.41). Catalysed by phosphatidate cytidylyltransferase: PDIP_25760.
* Phosphatidylcholine <=> Phosphatidate. Phosphatidylcholine + H2O <=> Phosphatidate + Choline (R01310, EC 3.1.4.4). Catalysed by phospholipase D1/2: (PLD),, PDIP_01310, PDIP_37670, PDIP_47420.
* Phosphatidate <=> 1-Acyl-sn-glycerol 3-phosphate. Phosphatidate + CoA <=> 1-Acyl-sn-glycerol 3-phosphate + Acyl-CoA (R02241, EC 2.3.1.51). Catalysed by lysophospholipid acyltransferase: PDIP_18440; TAG lipase / steryl ester hydrolase / phospholipase A2 / LPA acyltransferase: PDIP_88320.
* Phosphatidylcholine <=> 1,2-Diacyl-sn-glycerol. Phosphatidylcholine + H2O <=> 1,2-Diacyl-sn-glycerol + Choline phosphate (R01312, EC 3.1.4.3). Catalysed by phospholipase C: PDIP_09970, PDIP_36560, PDIP_65540, PDIP_85290.
* Links 1,2-Diacyl-sn-glycerol and Triacylglycerol. Phospholipid + 1,2-Diacyl-sn-glycerol <=> Lysophospholipid + Triacylglycerol (R05333, EC 2.3.1.158). Catalysed by phospholipid:diacylglycerol acyltransferase: PDIP_76480.
* Links Triacylglycerol and 1,2-Diacyl-sn-glycerol. Triacylglycerol + CoA <=> 1,2-Diacyl-sn-glycerol + Acyl-CoA (R02251, EC 2.3.1.20). Catalysed by diacylglycerol O-acyltransferase 1: PDIP_85010.
* 1,2-Diacyl-sn-glycerol <=> Phosphatidate. CTP + 1,2-Diacyl-sn-glycerol <=> CDP + Phosphatidate (R09944, EC 2.7.1.174). Catalysed by diacylglycerol kinase (CTP): PDIP_23570.
* Phosphatidylcholine <=> (9Z,12Z,15Z)-Octadecatrienoic acid. Phosphatidylcholine + H2O <=> 1-Acyl-sn-glycero-3-phosphocholine + (9Z,12Z,15Z)-Octadecatrienoic acid (R07859, EC 3.1.1.4). Catalysed by TAG lipase / steryl ester hydrolase / phospholipase A2 / LPA acyltransferase: PDIP_88320; cytosolic phospholipase A2: PDIP_31980.
* Phosphatidylethanolamine <=> 1,2-Diacyl-sn-glycerol. Phosphatidylethanolamine + H2O <=> 1,2-Diacyl-sn-glycerol + Ethanolamine phosphate (R02052, EC 3.1.4.3). Catalysed by phospholipase C: PDIP_09970, PDIP_36560, PDIP_65540, PDIP_85290.
* Phosphatidylethanolamine <=> Phosphatidyl-N-methylethanolamine. S-Adenosyl-L-methionine + Phosphatidylethanolamine <=> S-Adenosyl-L-homocysteine + Phosphatidyl-N-methylethanolamine (R02056, EC 2.1.1.17). Catalysed by phosphatidylethanolamine/phosphatidyl-N-methylethanolamine N-methyltransferase: PDIP_41570; phosphatidylethanolamine N-methyltransferase: PDIP_80660.
* Phosphatidyl-N-methylethanolamine <=> Phosphatidyl-N-dimethylethanolamine. S-Adenosyl-L-methionine + Phosphatidyl-N-methylethanolamine <=> S-Adenosyl-L-homocysteine + Phosphatidyl-N-dimethylethanolamine (R03424, EC 2.1.1.71). Catalysed by phosphatidylethanolamine/phosphatidyl-N-methylethanolamine N-methyltransferase: PDIP_41570.
* Phosphatidyl-N-dimethylethanolamine <=> Phosphatidylcholine. S-Adenosyl-L-methionine + Phosphatidyl-N-dimethylethanolamine <=> S-Adenosyl-L-homocysteine + Phosphatidylcholine (R01320, EC 2.1.1.71). Catalysed by phosphatidylethanolamine/phosphatidyl-N-methylethanolamine N-methyltransferase: PDIP_41570.
* Phosphatidylethanolamine <=> 1,2-Diacyl-sn-glycerol. CDP-ethanolamine + 1,2-Diacyl-sn-glycerol <=> CMP + Phosphatidylethanolamine (R02057, EC 2.7.8.1). Catalysed by ethanolaminephosphotransferase: PDIP_02790, PDIP_09170.
* ADP <=> ATP. ATP + NDP <=> ADP + Nucleoside triphosphate (R00331, EC 2.7.4.6). Catalysed by nucleoside-diphosphate kinase: PDIP_48830.
* L-Ornithine <=> L-Glutamate 5-semialdehyde. L-Ornithine + 2-Oxoglutarate <=> L-Glutamate 5-semialdehyde + L-Glutamate (R00667, EC 2.6.1.13). Catalysed by ornithine--oxo-acid transaminase: PDIP_72450.
* L-Glutamate 5-semialdehyde <=> L-Glutamyl 5-phosphate. L-Glutamate 5-semialdehyde + Orthophosphate + NADP+ <=> L-Glutamyl 5-phosphate + NADPH + H+ (R03313, EC 1.2.1.41). Catalysed by glutamate-5-semialdehyde dehydrogenase: PDIP_14700.
* N-Acetyl-L-glutamate 5-semialdehyde <=> N-Acetyl-L-glutamate 5-phosphate. N-Acetyl-L-glutamate 5-semialdehyde + Orthophosphate + NADP+ <=> N-Acetyl-L-glutamate 5-phosphate + NADPH + H+ (R03443, EC 1.2.1.38). Catalysed by N-acetyl-gamma-glutamyl-phosphate reductase / acetylglutamate kinase: PDIP_62300.
* L-Ornithine <=> Putrescine. L-Ornithine <=> Putrescine + CO2 (R00670, EC 4.1.1.17). Catalysed by ornithine decarboxylase: PDIP_50900, PDIP_87800.
* N-Methylputrescine <=> 1-Methylpyrrolinium. N-Methylputrescine + Oxygen + H+ <=> 1-Methylpyrrolinium + Hydrogen peroxide + Ammonia (R04027, EC 1.4.3.21). Catalysed by primary-amine oxidase: PDIP_13870, PDIP_19340, PDIP_53010, PDIP_82510.
* S-Adenosylmethioninamine + Putrescine <=> Spermidine. S-Adenosylmethioninamine + Putrescine <=> 5'-Methylthioadenosine + Spermidine (R01920, EC 2.5.1.16). Catalysed by spermidine synthase: PDIP_26580.
* sn-Glycerol 3-phosphate <=> Glycerone phosphate. sn-Glycerol 3-phosphate + NAD+ <=> Glycerone phosphate + NADH + H+ (R00842, EC 1.1.1.8). Catalysed by glycerol-3-phosphate dehydrogenase (NAD+): PDIP_63120.
* sn-Glycerol 3-phosphate <=> Glycerone phosphate. sn-Glycerol 3-phosphate + FAD <=> Glycerone phosphate + FADH2 (R00848, EC 1.1.5.3). Catalysed by glycerol-3-phosphate dehydrogenase: PDIP_41820.

Name of this pathway: Biosynthesis of secondary metabolites - Penicillium digitatum
KEGG pathway pdp01110
